Lreu_LR9 (Lactobacillus_reuteri_MM41A_GEM): Arginine and proline metabolism
Organism: Limosilactobacillus reuteri
15 reactions and 23 genes.
The model file names no subsystems; reactions are grouped by the subsystem or pathway that their identifiers have in BiGG, VMH, KEGG or MetaCyc, so a group may be only a fragment of its pathway.

- 4-Aminobutanoate + 2-Oxoglutarate => L-Glutamate + Succinic semialdehyde in the cytosol. 4-aminobutyrate transaminase (EC 2.6.1.19), encoded by b2662_missing or DKZ35_00635. Rhea 23352, 23353; KEGG R01648; MetaNetX MNXR95186.
- N2-Acetyl-L-ornithine + 2-Oxoglutarate <=> N-Acetyl-L-glutamate 5-semialdehyde + L-Glutamate in the cytosol. Acetylornithine transaminase (EC 2.6.1.11), encoded by (b2662_missing or b1748_missing or b3359_missing or DKZ35_00635) or (LAR_RS00985_missing or DKZ35_03550). Rhea 18049, 18050; KEGG R02283; MetaNetX MNXR95388.
- ATP + L-Glutamate => ADP + L-Glutamate 5-phosphate in the cytosol. Glutamate 5-kinase (EC 2.7.2.11), encoded by DKZ35_07740. Rhea 14877, 14878; KEGG R00239; MetaNetX MNXR100277.
- L-Glutamate 5-phosphate + H+ + NADPH => L-Glutamate 5-semialdehyde + NADP+ + Phosphate in the cytosol. Glutamate-5-semialdehyde dehydrogenase (EC 1.2.1.41), encoded by DKZ35_07745. Rhea 19541, 19542; KEGG R03313; MetaNetX MNXR99896.
- L-Glutamate 5-semialdehyde <=> 1-Pyrroline-5-carboxylate + H2O + H+ in the cytosol. L-glutamate 5-semialdehyde dehydratase (spontaneous), no gene assigned. Rhea 28234, 28235; KEGG R03314; MetaNetX MNXR99897.
- 1-Pyrroline-5-carboxylate + 2 H+ + NADPH => NADP+ + L-Proline in the cytosol. Pyrroline-5-carboxylate reductase (EC 1.5.1.2), encoded by DKZ35_07750. Rhea 14109, 14110; KEGG R01251; MetaNetX MNXR102302.
- 2-Oxoglutarate + L Ornithine <=> L-Glutamate 5-semialdehyde + L-Glutamate in the cytosol. Ornithine transaminase (EC 2.6.1.13), encoded by DKZ35_00635.
- H2O + NAD+ + Succinic semialdehyde => 2 H+ + NADH + Succinate in the cytosol. Succinate-semialdehyde dehydrogenase (NAD) (EC 1.2.1.16, 1.2.1.24), encoded by DKZ35_01570. Rhea 13217, 13218; KEGG R00713; MetaNetX MNXR104540.
- H2O + NADP+ + Succinic semialdehyde => 2 H+ + NADPH + Succinate in the cytosol. Succinate-semialdehyde dehydrogenase (NADP) (EC 1.2.1.16, 1.2.1.79), encoded by DKZ35_01570 or b2661_missing. Rhea 13213, 13214; KEGG R00714; MetaNetX MNXR104541.
- 2 ATP + L-Glutamine + H2O + Bicarbonate => 2 ADP + Carbamoyl phosphate + L-Glutamate + 2 H+ + Phosphate in the cytosol. Carbamoyl-phosphate synthase (glutamine-hydrolysing) (EC 6.3.5.5), encoded by ((DKZ35_08680 and DKZ35_08685) or (lp_0526_missing and lp_0527_missing)) or ((DKZ35_08680 and DKZ35_08685) or (DKZ35_03260 and DKZ35_03265)). Rhea 18633, 18634; KEGG R00575; MetaNetX MNXR96485.
- Carbamoyl phosphate + L Ornithine <=> L-Citrulline + H+ + Phosphate in the cytosol. Ornithine carbamoyltransferase (EC 2.1.3.3), encoded by b4254_missing or DKZ35_09760. Rhea 19513, 19514; KEGG R01398; MetaNetX MNXR102137.
- L-Aspartate + ATP + L-Citrulline => AMP + N(omega)-(L-Arginino)succinate + H+ + Diphosphate in the cytosol. Argininosuccinate synthase (EC 6.3.4.5), encoded by DKZ35_03745. Rhea 10932, 10933; KEGG R01954; MetaNetX MNXR95949.
- N(omega)-(L-Arginino)succinate <=> L-Arginine + Fumarate in the cytosol. Argininosuccinate lyase (EC 4.3.2.1), encoded by DKZ35_03750. Rhea 24020, 24021; KEGG R01086; MetaNetX MNXR95948.
- L-Arginine + H2O => L-Citrulline + Ammonium in the cytosol. arginine deiminase (EC 3.5.3.6), encoded by DKZ35_09630.
- 5-Methylthioadenosine + H2O => 5-Methylthio-D-ribose + Adenine in the cytosol. Methylthioadenosine nucleosidase (EC 3.2.2.16, 3.2.2.9), encoded by DKZ35_00135. Rhea 13617, 13618; KEGG R01401; MetaNetX MNXR101744.